One subsystem of Path2Models BMID000000141638, a genome-scale metabolic model of Lactococcus lactis subsp. cremoris (strain SK11): 2 reactions and 2 genes.
The model assigns no subsystems; reactions are grouped by the KEGG pathway of their KEGG reaction, so a group may be only a fragment of its pathway. Arrows are two-way because the pipeline did not curate directions.

1. acetaldehyde:NAD+ oxidoreductase (CoA-acetylating), EC 1.2.1.10
   H(+) + NADH(2-) + acetyl-CoA(4-) <=> CoA + acetaldehyde + NAD(+)  (intracellular)
   Genes: LACR_2457

2. 2-Hydroxy-5-methyl-cis,cis-muconate 2-Oxo-5-methyl-cis-muconate isomerase, EC 5.3.2.-
   2-Hydroxy-5-methyl-cis,cis-muconate <=> 5-methyl-2-oxo-3-hexene-1,6-dioate  (intracellular)
   Genes: LACR_0593

Subsystem: Xylene degradation